Nucleotide Salvage Pathway in Escherichia coli str. K-12 substr. MG1655
Subsystem of gly_ana (SBRG/MetPath), a genome-scale metabolic model of Escherichia coli str. K-12 substr. MG1655. It holds 140 reactions and 78 genes.

reaction | equation | compartment | EC | gene rule | PMID
2',3'-cyclic-nucleotide phosphodiesterase (UMP) (periplasm) | 2',3'-Cyclic UMP + H2O → 3'-UMP + H+ | periplasm | 3.1.4.16 | cpdB [b4213] | -
3'-nucleotidase (UMP) (periplasm) | 3'-UMP + H2O → Phosphate + Uridine | periplasm | 3.1.3.6 | cpdB [b4213] | -
2',3'-cyclic-nucleotide phosphodiesterase (CMP) (periplasm) | 2',3'-Cyclic CMP + H2O → 3'-cmp + H+ | periplasm | 3.1.4.16 | cpdB [b4213] | -
3'-nucleotidase (CMP) (periplasm) | 3'-cmp + H2O → Cytidine + Phosphate | periplasm | 3.1.3.6 | cpdB [b4213] | -
2',3'-cyclic-nucleotide phosphodiesterase (AMP) (periplasm) | 2',3'-Cyclic AMP + H2O → 3'-AMP + H+ | periplasm | 3.1.4.16 | cpdB [b4213] | -
3'-nucleotidase (AMP) (periplasm) | 3'-AMP + H2O → Adenosine + Phosphate | periplasm | 3.1.3.6 | cpdB [b4213] | -
2',3'-cyclic-nucleotide phosphodiesterase (GMP) (periplasm) | 2',3'-Cyclic GMP + H2O → 3'-GMP + H+ | periplasm | 3.1.4.16 | cpdB [b4213] | -
3'-nucleotidase (GMP) (periplasm) | 3'-GMP + H2O → Guanosine + Phosphate | periplasm | 3.1.3.6 | cpdB [b4213] | -
Adenylate kinase | AMP + ATP ⇌ 2 ADP | cytosol | 2.7.4.3 | adk [b0474] | -
Adentylate kinase (GTP) | AMP + GTP ⇌ ADP + GDP | cytosol | 2.7.4.10, 2.7.4.4 | adk [b0474] | -
Adenylate cyclase | ATP → CAMP + Diphosphate | cytosol | 4.6.1.1 | cyaA [b3806] | -
3',5'-cyclic-nucleotide phosphodiesterase | CAMP + H2O → AMP + H+ | cytosol | 3.1.4.17, 3.1.4.53 | dosP [b1489] | -
ADPribose diphosphatase | ADPribose + H2O → AMP + 2 H+ + Alpha-D-Ribose 5-phosphate | cytosol | 3.6.1.13 | nudE [b3397] or nudF [b3034] | -
AMP nucleosidase | AMP + H2O → Adenine + Alpha-D-Ribose 5-phosphate | cytosol | 3.2.2.4 | amn [b1982] | -
Adenine deaminase | Adenine + H+ + H2O → Hypoxanthine + Ammonium | cytosol | 3.5.4.2 | adeD [b3665] | -
Hypoxanthine dehydrogenase | H2O + Hypoxanthine + NAD+ → H+ + NADH + Xanthine | cytosol | 1.17.1.4 | xdhA [b2866] and xdhB [b2867] and xdhC [b2868] | -
Purine-nucleoside phosphorylase (Xanthosine) | Phosphate + Xanthosine ⇌ Alpha-D-Ribose 1-phosphate + Xanthine | cytosol | 2.4.2.-, 2.4.2.1 | xapA [b2407] | -
Purine-nucleoside phosphorylase (Adenosine) | Adenosine + Phosphate ⇌ Adenine + Alpha-D-Ribose 1-phosphate | cytosol | 2.4.2.1 | deoD [b4384] | -
Adenine phosphoribosyltransferase | Adenine + 5-Phospho-alpha-D-ribose 1-diphosphate → AMP + Diphosphate | cytosol | 2.4.2.7, 2.4.2.8 | apt [b0469] | -
Purine-nucleoside phosphorylase (Deoxyadenosine) | Deoxyadenosine + Phosphate ⇌ 2-Deoxy-D-ribose 1-phosphate + Adenine | cytosol | 2.4.2.1 | deoD [b4384] | -
Deoxyuridine phosphorylase | Deoxyuridine + Phosphate ⇌ 2-Deoxy-D-ribose 1-phosphate + Uracil | cytosol | 2.4.2.1, 2.4.2.2, 2.4.2.3 | deoA [b4382] or deoD [b4384] | -
Purine-nucleoside phosphorylase (Deoxyguanosine) | Deoxyguanosine + Phosphate ⇌ 2-Deoxy-D-ribose 1-phosphate + Guanine | cytosol | 2.4.2.1, 2.4.2.4 | xapA [b2407] or deoD [b4384] | -
Purine-nucleoside phosphorylase (Deoxyinosine) | Deoxyinosine + Phosphate ⇌ 2-Deoxy-D-ribose 1-phosphate + Hypoxanthine | cytosol | 2.4.2.1, 2.4.2.4 | xapA [b2407] or deoD [b4384] | -
Thymidine phosphorylase | Phosphate + Thymidine ⇌ 2-Deoxy-D-ribose 1-phosphate + Thymine | cytosol | 2.4.2.2, 2.4.2.4 | deoA [b4382] | -
Hypoxanthine phosphoribosyltransferase (Hypoxanthine) | Hypoxanthine + 5-Phospho-alpha-D-ribose 1-diphosphate → IMP + Diphosphate | cytosol | 2.4.2.8 | gpt [b0238] or hpt [b0125] | -
5'-nucleotidase (IMP) | H2O + IMP → Inosine + Phosphate | cytosol | 3.1.3.5, 3.1.3.99 | umpG [b2744] | -
Inosine hydrolase | H2O + Inosine → Hypoxanthine + D-Ribose | cytosol | 3.2.2.1, 3.2.2.2, 3.2.2.8 | rihC [b0030] | -
Purine-nucleoside phosphorylase (Inosine) | Inosine + Phosphate ⇌ Hypoxanthine + Alpha-D-Ribose 1-phosphate | cytosol | 2.4.2.1, 2.4.2.15 | xapA [b2407] or deoD [b4384] | -
Purine-nucleoside phosphorylase (Guanosine) | Guanosine + Phosphate ⇌ Guanine + Alpha-D-Ribose 1-phosphate | cytosol | 2.4.2.1, 2.4.2.15 | xapA [b2407] or deoD [b4384] | -
Guanine deaminase | Guanine + H+ + H2O → Ammonium + Xanthine | cytosol | 3.5.4.3 | guaD [b2883] | -
Xanthine dehydrogenase | H2O + NAD+ + Xanthine → H+ + NADH + Urate | cytosol | 1.17.1.4 | xdhA [b2866] and xdhB [b2867] and xdhC [b2868] | -
Xanthine phosphoribosyltransferase | 5-Phospho-alpha-D-ribose 1-diphosphate + Xanthine → Diphosphate + Xanthosine 5'-phosphate | cytosol | 2.4.2.22, 2.4.2.8 | gpt [b0238] | -
5'-nucleotidase (XMP) | H2O + Xanthosine 5'-phosphate → Phosphate + Xanthosine | cytosol | 3.1.3.5 | umpG [b2744] | -
Xanthosine hydrolase | H2O + Xanthosine → D-Ribose + Xanthine | cytosol | 3.2.2.1 | rihC [b0030] | -
Guanine phosphoribosyltransferase | Guanine + 5-Phospho-alpha-D-ribose 1-diphosphate → GMP + Diphosphate | cytosol | 2.4.2.22, 2.4.2.7, 2.4.2.8 | gpt [b0238] or hpt [b0125] | -
Guanylate kinase (GMP:ATP) | ATP + GMP ⇌ ADP + GDP | cytosol | 2.7.4.8 | gmk [b3648] | -
5'-nucleotidase (GMP) | GMP + H2O → Guanosine + Phosphate | cytosol | 3.1.3.5 | umpG [b2744] | -
Guanosine kinase | ATP + Guanosine → ADP + GMP + H+ | cytosol | 2.7.1.73 | gsk [b0477] | -
Pyrimidine-nucleoside phosphorylase (uracil) | Phosphate + Uridine ⇌ Alpha-D-Ribose 1-phosphate + Uracil | cytosol | 2.4.2.2, 2.4.2.3 | udp [b3831] | -
Dihydrouracil dehydrogenase (NAD) | 5,6-dihydrouracil + NAD+ ⇌ H+ + NADH + Uracil | cytosol | 1.3.1.1 | preA [b2147] and preT [b2146] | -
Pyrimidine oxygenase | H+ + NADH + O2 + Uracil → NAD+ + Ureidoacrylate peracid | cytosol | - | rutA [b1012] and rutF [b1007] | -
Peroxyureidoacrylate hydrolase | H2O + Ureidoacrylate peracid → Carbamate + H+ + Peroxyaminoacrylate | cytosol | 3.5.1.110 | rutB [b1011] | -
Carbamate deaminase | Carbamate + 2 H+ → CO2 + Ammonium | cytosol | 3.5.1.110, 4.2.1.104 | none (spontaneous) | -
Peroxyaminoacrylate reductase | NADH + Peroxyaminoacrylate → 3-Aminoacrylate + H2O + NAD+ | cytosol | - | rutC [b1010] | -
3-aminoacrylate hydrolase | 3-Aminoacrylate + H+ + H2O → Malonate semialdehyde + Ammonium | cytosol | 3.5.1.- | rutD [b1009] | -
Malonic semialdehyde reductase | H+ + Malonate semialdehyde + NADPH → 3-Hydroxypropanoate + NADP+ | cytosol | 1.1.1.-, 1.1.1.298 | rutE [b1008] or ydfG [b1539] | -
Uracil phosphoribosyltransferase | 5-Phospho-alpha-D-ribose 1-diphosphate + Uracil → Diphosphate + UMP | cytosol | 2.4.2.9 | upp [b2498] | -
5'-nucleotidase (UMP) | H2O + UMP → Phosphate + Uridine | cytosol | 3.1.3.5 | umpG [b2744] or yjjG [b4374] | -
Uridine kinase (GTP:Uridine) | GTP + Uridine → GDP + H+ + UMP | cytosol | 2.7.1.48 | udk [b2066] | -
UMP kinase | ATP + UMP ⇌ ADP + UDP | cytosol | 2.7.4.14, 2.7.4.22, 2.7.4.4 | cmk [b0910] or pyrH [b0171] | -
Insosine kinase | ATP + Inosine → ADP + H+ + IMP | cytosol | 2.7.1.73 | gsk [b0477] | -
Ap4A synthetase | 2 ATP + H+ → P1,P4-Bis(5'-adenosyl) tetraphosphate + Diphosphate | cytosol | 2.7.7 | lysU [b4129] | -
Ap4A hydrolase | P1,P4-Bis(5'-adenosyl) tetraphosphate + H2O → 2 ADP + 2 H+ | cytosol | 3.6.1.41 | apaH [b0049] | -
Ap5A hydrolase | P1,P5-Bis(5'-adenosyl) pentaphosphate + H2O → ADP + ATP + 2 H+ | cytosol | 3.6.1.61 | apaH [b0049] | -
ATP amine hydrolysis (spontaneous) | ATP + H+ + H2O → ITP + Ammonium | cytosol | 3.5.4.17, 3.5.4.18 | none (spontaneous) | -
Adentylate kinase (ITP) | AMP + ITP ⇌ ADP + IDP | cytosol | - | adk [b0474] | -
Nucleoside-triphosphatase (ITP) | H2O + ITP → H+ + IDP + Phosphate | cytosol | 3.6.1, 3.6.1.5 | rsgA [b4161] or yjjX [b4394] | -
Nucleoside triphosphate pyrophosphorylase (itp) | H2O + ITP → H+ + IMP + Diphosphate | cytosol | 3.6.1.-, 3.6.1.8, 3.6.1.9 | rdgB [b2954] | -
CMP nucleosidase | CMP + H2O → Cytosine + Alpha-D-Ribose 5-phosphate | cytosol | 3.2.2.10 | - | -
Cytosine deaminase | Cytosine + H+ + H2O → Ammonium + Uracil | cytosol | 3.5.4.1 | codA [b0337] | -
Cytidylate kinase (CMP) | ATP + CMP ⇌ ADP + CDP | cytosol | 2.7.4.14, 2.7.4.25 | cmk [b0910] | -
Nucleoside-diphosphate kinase (ATP:CDP) | ATP + CDP ⇌ ADP + CTP | cytosol | 2.7.4.6 | ndk [b2518] or adk [b0474] | -
Nucleoside-triphosphatase (CTP) | CTP + H2O → CDP + H+ + Phosphate | cytosol | 3.6.1.15, 3.6.1.5 | rsgA [b4161] | -
Ribonucleoside-diphosphate reductase (CDP) | CDP + Reduced thioredoxin → DCDP + H2O + Oxidized thioredoxin | cytosol | 1.17.4.1 | ((nrdA [b2234] and nrdB [b2235]) and trxA [b3781]) or ((nrdA [b2234] and nrdB [b2235]) and trxC [b2582]) | -
Cytidylate kinase (dCMP) | ATP + DCMP ⇌ ADP + DCDP | cytosol | 2.7.4.13, 2.7.4.14, 2.7.4.25 | cmk [b0910] | -
Nucleoside-diphosphate kinase (ATP:dCDP) | ATP + DCDP ⇌ ADP + DCTP | cytosol | 2.7.4.6 | adk [b0474] or ndk [b2518] | -
DCTP deaminase | DCTP + H+ + H2O → DUTP + Ammonium | cytosol | 3.5.4.13 | dcd [b2065] | -
DUTP diphosphatase | DUTP + H2O → DUMP + H+ + Diphosphate | cytosol | 3.6.1.-, 3.6.1.23, 3.6.1.9 | dut [b3640] or nudI [b2251] | -
5'-nucleotidase (dUMP) | DUMP + H2O → Deoxyuridine + Phosphate | cytosol | 3.1.3.5, 3.1.3.89 | yfbR [b2291] or umpG [b2744] or yjjG [b4374] | -
Deoxyuridine kinase (ATP:Deoxyuridine) | ATP + Deoxyuridine → ADP + DUMP + H+ | cytosol | 2.7.1.145, 2.7.1.21 | tdk [b1238] | -
Thymidylate synthase | DUMP + 5,10-Methylenetetrahydrofolate → 7,8-Dihydrofolate + DTMP | cytosol | 2.1.1.45 | thyA [b2827] | -
DTMP kinase | ATP + DTMP ⇌ ADP + DTDP | cytosol | 2.7.4.12, 2.7.4.13, 2.7.4.9 | tmk [b1098] | -
Nucleoside-diphosphate kinase (ATP:dTDP) | ATP + DTDP ⇌ ADP + DTTP | cytosol | 2.7.4.6 | adk [b0474] or ndk [b2518] | -
Nucleoside triphosphate pyrophosphorylase (dttp) | DTTP + H2O → DTMP + H+ + Diphosphate | cytosol | 3.6.1.19, 3.6.1.9 | mazG [b2781] or nudI [b2251] | -
5'-nucleotidase (dTMP) | DTMP + H2O → Phosphate + Thymidine | cytosol | 3.1.3.35, 3.1.3.5, 3.1.3.89 | yfbR [b2291] or umpG [b2744] or yjjG [b4374] | -
Thymidine kinase (ATP:thymidine) | ATP + Thymidine → ADP + DTMP + H+ | cytosol | 2.7.1.145, 2.7.1.21 | tdk [b1238] | -
Nucleoside-diphosphate kinase (ATP:dUDP) | ATP + DUDP ⇌ ADP + DUTP | cytosol | 2.7.4.6 | ndk [b2518] or adk [b0474] | -
Nucleoside triphosphate pyrophosphorylase (dctp) | DCTP + H2O → DCMP + H+ + Diphosphate | cytosol | 3.6.1.12, 3.6.1.65, 3.6.1.9 | mazG [b2781] or nudI [b2251] or nudG [b1759] | -
5'-nucleotidase (dCMP) | DCMP + H2O → Deoxycytidine + Phosphate | cytosol | 3.1.3.5, 3.1.3.89 | umpG [b2744] or yfbR [b2291] | -
Deoxycytidine deaminase | Deoxycytidine + H+ + H2O → Deoxyuridine + Ammonium | cytosol | 3.5.4.5 | cdd [b2143] | -
Ribonucleoside-diphosphate reductase (CDP) (glutaredoxin) | CDP + Glutaredoxin (reduced) → DCDP + Glutaredoxin (oxidized) + H2O | cytosol | - | (grxA [b0849] and (nrdE [b2675] and nrdF [b2676])) or (grxC [b3610] and (nrdE [b2675] and nrdF [b2676])) or (grxD [b1654] and (nrdE [b2675] and nrdF [b2676])) or (grxB [b1064] and (nrdE [b2675] and nrdF [b2676])) | -
Nucleoside triphosphate pyrophosphorylase (ctp) | CTP + H2O → CMP + H+ + Diphosphate | cytosol | 3.6.1.65, 3.6.1.8, 3.6.1.9 | nudG [b1759] or mazG [b2781] | -
Ribonucleoside-triphosphate reductase (CTP) (flavodoxin) | CTP + 2 Flavodoxin reduced + 2 H+ → DCTP + 2 Flavodoxin semi oxidized + H2O | cytosol | - | (fldA [b0684] and fpr [b3924] and nrdD [b4238] and nrdG [b4237]) or (fldB [b2895] and fpr [b3924] and nrdD [b4238] and nrdG [b4237]) or (fldA [b0684] and nrdD [b4238]) or (fldB [b2895] and nrdD [b4238]) | -
Gp4G hydrolase | P1,P4-Bis(5'-guanosyl) tetraphosphate + H2O → 2 GDP + 2 H+ | cytosol | - | apaH [b0049] | -
GTP amine hydrolysis (spontaneous) | GTP + H+ + H2O → Ammonium + XTP | cytosol | - | none (spontaneous) | -
Nucleoside-triphosphatase (XTP) | H2O + XTP → H+ + Phosphate + XDP | cytosol | 3.6.1 | yjjX [b4394] | -
Nucleoside triphosphate pyrophosphorylase (xtp) | H2O + XTP → H+ + Diphosphate + Xanthosine 5'-phosphate | cytosol | 3.6.1.-, 3.6.1.66 | rdgB [b2954] | -
Guanylate cyclase | GTP → 3',5'-Cyclic GMP + Diphosphate | cytosol | 4.6.1.1, 4.6.1.2 | - | -
3',5'-cyclic-nucleotide phosphodiesterase | 3',5'-Cyclic GMP + H2O → GMP + H+ | cytosol | 3.1.4.17, 3.1.4.35 | dosP [b1489] | -
Nucleoside-diphosphate kinase (ATP:GDP) | ATP + GDP ⇌ ADP + GTP | cytosol | 2.7.4.6 | adk [b0474] or ndk [b2518] | -
Nucleoside-diphosphate kinase (ATP:UDP) | ATP + UDP ⇌ ADP + UTP | cytosol | 2.7.4.6 | adk [b0474] or ndk [b2518] | -
Nucleoside triphosphate pyrophosphorylase (utp) | H2O + UTP → H+ + Diphosphate + UMP | cytosol | 3.6.1.8, 3.6.1.9 | mazG [b2781] | -
Ribonucleoside-triphosphate reductase (UTP) (flavodoxin) | 2 Flavodoxin reduced + 2 H+ + UTP → DUTP + 2 Flavodoxin semi oxidized + H2O | cytosol | - | (fldA [b0684] and fpr [b3924] and nrdD [b4238] and nrdG [b4237]) or (fldB [b2895] and fpr [b3924] and nrdD [b4238] and nrdG [b4237]) or (fldA [b0684] and nrdD [b4238]) or (fldB [b2895] and nrdD [b4238]) | -
Nicotinate-nucleotide adenylyltransferase | ATP + H+ + Nicotinate D-ribonucleotide ⇌ Deamino-NAD+ + Diphosphate | cytosol | 2.7.7.1, 2.7.7.18 | nadD [b0639] | -
5'-nucleotidase (XMP) | H2O + Xanthosine 5'-phosphate → Phosphate + Xanthosine | periplasm | 3.1.3.5 | ushA [b0480] or aphA [b4055] | -
5'-nucleotidase (IMP) | H2O + IMP → Inosine + Phosphate | periplasm | 3.1.3.5, 3.1.3.99 | ushA [b0480] or aphA [b4055] | -
5'-nucleotidase (dIMP) (periplasm) | DIMP + H2O → Deoxyinosine + Phosphate | periplasm | - | ushA [b0480] or aphA [b4055] | -
5'-nucleotidase (dUMP) | DUMP + H2O → Deoxyuridine + Phosphate | periplasm | 3.1.3.5, 3.1.3.89 | ushA [b0480] or aphA [b4055] | -
5'-nucleotidase (UMP) | H2O + UMP → Phosphate + Uridine | periplasm | 3.1.3.5 | ushA [b0480] or aphA [b4055] | -
5'-nucleotidase (dCMP) | DCMP + H2O → Deoxycytidine + Phosphate | periplasm | 3.1.3.5, 3.1.3.89 | ushA [b0480] or aphA [b4055] | -
5'-nucleotidase (CMP) | CMP + H2O → Cytidine + Phosphate | cytosol | 3.1.3.5, 3.1.3.91 | umpG [b2744] | -
Cytidine deaminase | Cytidine + H+ + H2O → Ammonium + Uridine | cytosol | 3.5.4.5 | cdd [b2143] | -
Cytidine kinase (GTP) | Cytidine + GTP → CMP + GDP + H+ | cytosol | 2.7.1.213, 2.7.1.48 | udk [b2066] | -
5'-nucleotidase (CMP) | CMP + H2O → Cytidine + Phosphate | periplasm | 3.1.3.5, 3.1.3.91 | ushA [b0480] or aphA [b4055] | -
5'-nucleotidase (dTMP) | DTMP + H2O → Phosphate + Thymidine | periplasm | 3.1.3.35, 3.1.3.5, 3.1.3.89 | ushA [b0480] or aphA [b4055] | -
5'-nucleotidase (dAMP) | DAMP + H2O → Deoxyadenosine + Phosphate | periplasm | 3.1.3.5, 3.1.3.89 | ushA [b0480] or aphA [b4055] | -
5'-nucleotidase (AMP) | AMP + H2O → Adenosine + Phosphate | cytosol | 3.1.3.5 | umpG [b2744] | -
Adenosine deaminase | Adenosine + H+ + H2O → Inosine + Ammonium | cytosol | 3.5.4.4 | add [b1623] | -
Adenosine kinase | Adenosine + ATP → ADP + AMP + H+ | cytosol | 2.7.1.20, 2.7.1.74 | adk [b0474] | -
5'-nucleotidase (AMP) | AMP + H2O → Adenosine + Phosphate | periplasm | 3.1.3.5 | ushA [b0480] or aphA [b4055] | -
5'-nucleotidase (dGMP) | DGMP + H2O → Deoxyguanosine + Phosphate | periplasm | 3.1.3.5, 3.1.3.89 | ushA [b0480] or aphA [b4055] | -
5'-nucleotidase (GMP) | GMP + H2O → Guanosine + Phosphate | periplasm | 3.1.3.5 | ushA [b0480] or aphA [b4055] | -
Nucleoside-triphosphatase (ATP) | ATP + H2O → ADP + H+ + Phosphate | cytosol | 3.6.1.15, 3.6.1.3, 3.6.1.5 | hscC [b0650] or rsgA [b4161] | -
Nucleoside-triphosphatase (GTP) | GTP + H2O → GDP + H+ + Phosphate | cytosol | 3.6.1.15, 3.6.1.5, 3.6.5.1 | rsgA [b4161] | -
Nucleoside-triphosphatase (GTP) (periplasm) | GTP + H2O → GDP + H+ + Phosphate | periplasm | 3.6.1.15, 3.6.1.5, 3.6.5.1 | appA [b0980] | -
Nucleoside triphosphate pyrophosphorylase (gtp) | GTP + H2O → GMP + H+ + Diphosphate | cytosol | 3.6.1.-, 3.6.1.8, 3.6.1.9 | mutT [b0099] or mazG [b2781] | -
Nucleoside triphosphate pyrophosphorylase (atp) | ATP + H2O → AMP + H+ + Diphosphate | cytosol | 3.6.1.8, 3.6.1.9 | mazG [b2781] | -
Nucleoside triphosphate tripolyhydrolase | GTP + H2O → Guanosine + Inorganic triphosphate | cytosol | - | dgt [b0160] | -
Ribonucleoside-diphosphate reductase (ADP) | ADP + Reduced thioredoxin → DADP + H2O + Oxidized thioredoxin | cytosol | 1.17.4.1 | ((nrdA [b2234] and nrdB [b2235]) and trxC [b2582]) or ((nrdA [b2234] and nrdB [b2235]) and trxA [b3781]) | -
Deoxyadenylate kinase | ATP + DAMP ⇌ ADP + DADP | cytosol | 2.7.4.11, 2.7.4.13, 2.7.4.3 | adk [b0474] | -
Nucleoside-diphosphate kinase (ATP:dADP) | ATP + DADP ⇌ ADP + DATP | cytosol | 2.7.4.6 | adk [b0474] or ndk [b2518] | -
DATP amine hydrolysis (spontaneous) | DATP + H+ + H2O → DITP + Ammonium | cytosol | - | none (spontaneous) | -
Nucleoside-triphosphatase (dITP) | DITP + H2O → DIDP + H+ + Phosphate | cytosol | - | yjjX [b4394] | -
Nucleoside triphosphate pyrophosphorylase (ditp) | DITP + H2O → DIMP + H+ + Diphosphate | cytosol | 3.6.1.-, 3.6.1.66 | rdgB [b2954] | -
5'-nucleotidase (dIMP) | DIMP + H2O → Deoxyinosine + Phosphate | cytosol | - | yfbR [b2291] or umpG [b2744] | -
Nucleoside triphosphate pyrophosphorylase (datp) | DATP + H2O → DAMP + H+ + Diphosphate | cytosol | 3.6.1.19, 3.6.1.9 | mazG [b2781] or nudB [b1865] | -
5'-nucleotidase (dAMP) | DAMP + H2O → Deoxyadenosine + Phosphate | cytosol | 3.1.3.5, 3.1.3.89 | yfbR [b2291] or umpG [b2744] | -
Deoxyadenosine deaminase | Deoxyadenosine + H+ + H2O → Deoxyinosine + Ammonium | cytosol | 3.5.4.4 | add [b1623] | -
Ribonucleoside-diphosphate reductase (ADP) (glutaredoxin) | ADP + Glutaredoxin (reduced) → DADP + Glutaredoxin (oxidized) + H2O | cytosol | - | (grxB [b1064] and (nrdE [b2675] and nrdF [b2676])) or (grxC [b3610] and (nrdE [b2675] and nrdF [b2676])) or (grxD [b1654] and (nrdE [b2675] and nrdF [b2676])) or (grxA [b0849] and (nrdE [b2675] and nrdF [b2676])) | -
Ribonucleoside-diphosphate reductase (GDP) | GDP + Reduced thioredoxin → DGDP + H2O + Oxidized thioredoxin | cytosol | 1.17.4.1 | ((nrdA [b2234] and nrdB [b2235]) and trxA [b3781]) or ((nrdA [b2234] and nrdB [b2235]) and trxC [b2582]) | -
Deoxyguanylate kinase (dGMP:ATP) | ATP + DGMP ⇌ ADP + DGDP | cytosol | 2.7.4.12, 2.7.4.13, 2.7.4.8 | gmk [b3648] | -
Nucleoside-diphosphate kinase (ATP:dGDP) | ATP + DGDP ⇌ ADP + DGTP | cytosol | 2.7.4.6 | adk [b0474] or ndk [b2518] | -
Nucleoside triphosphate pyrophosphorylase (dgtp) | DGTP + H2O → DGMP + H+ + Diphosphate | cytosol | 3.6.1.-, 3.6.1.19, 3.6.1.9 | mutT [b0099] or mazG [b2781] | -
5'-nucleotidase (dGMP) | DGMP + H2O → Deoxyguanosine + Phosphate | cytosol | 3.1.3.5, 3.1.3.89 | yfbR [b2291] or umpG [b2744] | -
Nucleoside triphosphate tripolyhydrolase | DGTP + H2O → Deoxyguanosine + Inorganic triphosphate | cytosol | 3.1.5.1 | dgt [b0160] | -
Ribonucleoside-diphosphate reductase (GDP) (glutaredoxin) | GDP + Glutaredoxin (reduced) → DGDP + Glutaredoxin (oxidized) + H2O | cytosol | - | (grxA [b0849] and (nrdE [b2675] and nrdF [b2676])) or (grxC [b3610] and (nrdE [b2675] and nrdF [b2676])) or (grxB [b1064] and (nrdE [b2675] and nrdF [b2676])) or (grxD [b1654] and (nrdE [b2675] and nrdF [b2676])) | -
Ribonucleoside-diphosphate reductase (UDP) | Reduced thioredoxin + UDP → DUDP + H2O + Oxidized thioredoxin | cytosol | 1.17.4.1 | ((nrdA [b2234] and nrdB [b2235]) and trxA [b3781]) or ((nrdA [b2234] and nrdB [b2235]) and trxC [b2582]) | -
Ribonucleoside-diphosphate reductase (UDP) (glutaredoxin) | Glutaredoxin (reduced) + UDP → DUDP + Glutaredoxin (oxidized) + H2O | cytosol | - | (grxA [b0849] and (nrdE [b2675] and nrdF [b2676])) or (grxB [b1064] and (nrdE [b2675] and nrdF [b2676])) or (grxC [b3610] and (nrdE [b2675] and nrdF [b2676])) or (grxD [b1654] and (nrdE [b2675] and nrdF [b2676])) | -
Ribonucleoside-triphosphate reductase (ATP) (flavodoxin) | ATP + 2 Flavodoxin reduced + 2 H+ → DATP + 2 Flavodoxin semi oxidized + H2O | cytosol | - | (fldA [b0684] and fpr [b3924] and nrdD [b4238] and nrdG [b4237]) or (fldB [b2895] and fpr [b3924] and nrdD [b4238] and nrdG [b4237]) or (fldA [b0684] and nrdD [b4238]) or (fldB [b2895] and nrdD [b4238]) | -
Ribonucleoside-triphosphate reductase (GTP) (flavodoxin) | 2 Flavodoxin reduced + GTP + 2 H+ → DGTP + 2 Flavodoxin semi oxidized + H2O | cytosol | - | (fldA [b0684] and fpr [b3924] and nrdD [b4238] and nrdG [b4237]) or (fldB [b2895] and fpr [b3924] and nrdD [b4238] and nrdG [b4237]) or (fldA [b0684] and nrdD [b4238]) or (fldB [b2895] and nrdD [b4238]) | -

Genes: cpdB, rutD, add, adeD, adk, cyaA, nudE, nudF, apt, amn, apaH, lysU, codA, cdd, udk, cmk, dcd, gmk, tmk, preA, preT, tdk, deoA, deoD, dut, nudI, gsk, guaD, gpt, hpt, xdhA, xdhB, xdhC, rihC, rutE, ydfG, ndk, nadD, yfbR, umpG, yjjG, ushA, aphA, hscC, rsgA, yjjX, appA, mutT, mazG, rdgB, nudG, nudB, dgt, dosP, rutC, xapA, udp, rutA, rutF, nrdA, nrdB, trxC, trxA, grxB, nrdE, nrdF, grxC, grxD, grxA, fldA, fpr, nrdD, nrdG, fldB, thyA, pyrH, upp, rutB